AGORA2 Streptococcus pneumoniae 2072047: Exchange/demand reaction
Organism: Streptococcus pneumoniae 2072047
157 reactions and 99 genes.

1. Demand for ATP, Cytosolic (DM_atp_c_)
   ATP + H2O => ADP + H+ + phosphate  (cytosol)

2. DNA replication (dreplication)
   => DNA replication  (cytosol)
   Genes: AMCSP08_RS09435 and unknown genes and AMCSP08_RS12895 and AMCSP08_RS07895 and AMCSP08_RS14890 and AMCSP08_RS08175 and unknown gene and AMCSP08_RS14885 and AMCSP08_RS15020 and unknown gene and AMCSP08_RS08590 and AMCSP08_RS08110 and AMCSP08_RS09965 and AMCSP08_RS09235 and unknown gene and AMCSP08_RS11260 and AMCSP08_RS10170 and unknown gene and (AMCSP08_RS14180 or AMCSP08_RS12050) and AMCSP08_RS08250 and AMCSP08_RS09315 and unknown gene

3. Protein biosynthesis (pbiosynthesis)
   => Protein biosynthesis  (cytosol)
   Genes: unknown gene and AMCSP08_RS14935 and AMCSP08_RS05575 and AMCSP08_RS11255 and AMCSP08_RS05590 and AMCSP08_RS11645 and AMCSP08_RS05605 and AMCSP08_RS05560 and AMCSP08_RS09410 and AMCSP08_RS06455 and AMCSP08_RS05600 and AMCSP08_RS11620 and AMCSP08_RS11795 and AMCSP08_RS05540 and AMCSP08_RS0102770 and AMCSP08_RS14360 and AMCSP08_RS10315 and AMCSP08_RS10345 and AMCSP08_RS05545 and AMCSP08_RS05550 and AMCSP08_RS05660 and AMCSP08_RS05525 and AMCSP08_RS05615 and unknown gene and (AMCSP08_RS10975 or AMCSP08_RS10980) and unknown genes and AMCSP08_RS14300 and AMCSP08_RS05565 and AMCSP08_RS05650 and AMCSP08_RS10385 and AMCSP08_RS05580 and AMCSP08_RS06585 and AMCSP08_RS05940 and AMCSP08_RS06560 and AMCSP08_RS13855 and AMCSP08_RS07165 and AMCSP08_RS05585 and AMCSP08_RS11270 and AMCSP08_RS10985 and AMCSP08_RS07335 and AMCSP08_RS05640 and AMCSP08_RS05555 and AMCSP08_RS05520 and AMCSP08_RS05530 and AMCSP08_RS05825 and AMCSP08_RS05645 and AMCSP08_RS05595 and AMCSP08_RS06570 and AMCSP08_RS12175 and AMCSP08_RS06565 and AMCSP08_RS11265 and AMCSP08_RS05820 and AMCSP08_RS10380 and AMCSP08_RS05570 and AMCSP08_RS07940 and AMCSP08_RS14260 and AMCSP08_RS07120 and AMCSP08_RS09585 and AMCSP08_RS14805 and AMCSP08_RS05610 and unknown genes and AMCSP08_RS10530 and (AMCSP08_RS05025 or AMCSP08_RS15365) and AMCSP08_RS14000 and AMCSP08_RS07110 and AMCSP08_RS05620 and AMCSP08_RS14735 and AMCSP08_RS07660 and AMCSP08_RS13955 and AMCSP08_RS0103405 and AMCSP08_RS14095 and unknown gene and AMCSP08_RS10675 and (AMCSP08_RS13130 or AMCSP08_RS08775 or AMCSP08_RS14365) and AMCSP08_RS08715

4. RNA transcription (rtranscription)
   => RNA transcription  (cytosol)
   Genes: AMCSP08_RS10100 and unknown gene and AMCSP08_RS07965 and unknown gene and AMCSP08_RS10000 and AMCSP08_RS06985 and unknown gene and AMCSP08_RS05655 and AMCSP08_RS09240 and AMCSP08_RS13275 and AMCSP08_RS13720 and unknown genes

Boundary reactions, cytosol, leaves the system: 5-deoxyribose; 5-Methylthio-D-ribose; Hydroquinone; Sodium; L-homocysteine; Ubiquinol-8; teichuronic acid (GlcA + GalNac, 45 repeating unit).

Boundary reactions, cytosol, both ways: 4,5-dihydroxy-2,3-pentanedione; Produced biomass; Peptidoglycan polymer (n-1 subunits).

Boundary reactions, extracellular space, both ways: meso-2,6-Diaminoheptanedioate; 4-Aminobenzoate; 4-Amino-5-hydroxymethyl-2-methylpyrimidine; 7-Aminoclonazepam; Tyr-194 of apo-glycogenin protein (primer for glycogen synthesis); Acetate; Acetaldehyde; N-acetyl-D-glucosamine; N-acetylneuraminate; Adenine; Adenosylcobalamin; L-alanine; L-alanyl-L-aspartate; L-alanyl-L-glutamine; L-alanyl-L-glutamate; L-alanylglycine; L-alanyl-L-histidine; L-alanyl-L-leucine; L-alanyl-L-threonine; 7-Amino Nitrozepam; L-arabinose; Arbutin; L-arginine; L-asparagine; L-aspartate; Biotin; calcium(2+); Cadmium; cellobiose; L-cysteinylglycine; Chloramphenicol; Chloride; Carbon dioxide; Co2+; Cu2+; L-cysteine; Clonazepam; Gemcitabine; 2,2-Difluorodeoxyuridine; Ethanol; formaldehyde; Fe2+; Fe3+; Folate; Formate; D-Fructose; D-Galactose; galactitol; D-Glucosamine; D-glucose; D-glucuronate; L-glutamine; L-glutamate; Glycine; Glycyl-L-asparagine; Glycyl-L-aspartate; glycine betaine; Glycerol; Gly-Cys; Glycyl-L-glutamine; Glycyl-L-glutamate; glycogen, structure 2 (glycogenin-1,6-{7[1,4-Glc], 4[1,4-Glc]}); glycogen, structure 4 (glycogenin-1,6-{2[1,4-Glc], [1,4-Glc]}); glycogen, structure 5 (glycogenin-2[1,4-Glc]); Glycylleucine; Glycyl-L-methionine; Glycylphenylalanine; Glycylproline; Glycyl-L-tyrosine; proton; Water; Hydrogen sulfide; hyaluronan; hyaluronan degradation product 1; hyaluronan biosynthesis, precursor 1; Hg2+; L-histidine; L-isoleucine; Chicory inulin; potassium; Kestose (2 fru, 1 glc inulin-type fructo-oligosaccharide); Kestopentaose (4 fru, 1 glc inulin-type fructo-oligosaccharide); Kestotetraose (3 fru, 1 glc inulin-type fructo-oligosaccharide); L-lactate; Lactulose; Lactose; L-leucine; Maltose; Maltohexaose; maltotriose; D-Mannose; mannotriose (beta-1,4); D-Methionine; L-methionine; L-methionyl-L-alanine; L-methionine-R-sulfoxide; L-Methionine Sulfoxide; magnesium; Mn2+; D-Mannitol; Menaquinone 7; Sodium; Nicotinate; Nicotinamide; Nitrosochloramphenicol; Ammonium; NMN; Nitrate; Nitrazepam, Benzalin, Neozepam; O2; octadecanoate (n-C18:0); Ornithine; Lead; L-phenylalanine; Protoheme; hydrogenphosphate; (R)-Pantothenate; L-proline; Putrescine; Pyridoxine; Ubiquinone-8; Raffinose; Riboflavin; Salicin; D-glucitol; sulfate; Spermidine; Stachyose; Succinate; Sucrose; Thiamin; L-threonine; trimethylamine; Trimethylamine N-oxide; Trehalose; L-tryptophan; L-tyrosine; uracil; Urea; L-valine; Xanthine; aldehydo-D-xylose; Zinc.